Folate biosynthesis in Akkermansia muciniphila 2 (metagenomic species pangenome msp_0070)
Subsystem of Gut microbiome atlas model msp_0070, a genome-scale metabolic model of Akkermansia muciniphila 2 (metagenomic species pangenome msp_0070). It holds 16 reactions.
The model file names no subsystems; reactions are grouped by the subsystem or pathway that their identifiers have in BiGG, VMH, KEGG or MetaCyc, so a group may be only a fragment of its pathway.

reaction | equation | compartment | EC | gene rule | PMID
GTP 7,8-8,9-dihydrolase | H2O + GTP => Formamidopyrimidine nucleoside triphosphate | cytosol | 3.5.4.16 | - | -
Formamidopyrimidine nucleoside triphosphate 7,8-8,9-dihydrolase | H2O + Formamidopyrimidine nucleoside triphosphate <=> Formate + H+ + 2,5-Diaminopyrimidine nucleoside triphosphate | cytosol | 3.5.4.16 | - | -
GTP 7,8-8,9-dihydrolase | 2,5-Diaminopyrimidine nucleoside triphosphate <=> 2,5-Diamino-6-(5'-triphosphoryl-3',4'-trihydroxy-2'-oxopentyl)- amino-4-oxopyrimidine | cytosol | 3.5.4.16, 6.-.-.- | - | -
2-Amino-4-hydroxy-6-(erythro-1,2,3-trihydroxypropyl) | 2,5-Diamino-6-(5'-triphosphoryl-3',4'-trihydroxy-2'-oxopentyl)- amino-4-oxopyrimidine => H2O + 7,8-Dihydroneopterin 3'-triphosphate | cytosol | 3.5.4.16 | - | -
2-Amino-4-hydroxy-6-(erythro-1,2,3-trihydroxypropyl) | 7,8-Dihydroneopterin 3'-triphosphate <=> H+ + Triphosphate + 6-Pyruvoyltetrahydropterin | cytosol | 4.2.3.12 | - | -
2-Amino-4-hydroxy-6-(erythro-1,2,3-trihydroxypropyl) | 3 H2O + 7,8-Dihydroneopterin 3'-triphosphate => 3 Phosphate + 3 H+ + Dihydroneopterin | cytosol | 3.1.3.1 | - | -
2-Amino-4-hydroxy-6-(D-erythro-1,2,3-trihydroxypropyl)-7,8- | Dihydroneopterin <=> Glycolaldehyde + 6-hydroxymethyl dihydropterin | cytosol | 4.1.2.25 | - | -
2-Amino-4-hydroxy-6-hydroxymethyl-7,8-dihydropteridine:4- | ABEE + 6-hydroxymethyl dihydropterin => H2O + Dihydropteroate | cytosol | 2.5.1.15 | - | -
7,8-dihydropteroate:L-glutamate ligase (ADP-forming) | ATP + L-Glutamate + Dihydropteroate => ADP + Phosphate + H+ + Dihydrofolate | cytosol | 6.3.2.12, 6.3.2.17 | - | -
ATP:2-amino-4-hydroxy-6-hydroxymethyl-7,8-dihydropteridine | ATP + 6-hydroxymethyl dihydropterin => AMP + 2-Amino-4-hydroxy-6-hydroxymethyl-7-8-dihydropteridinediphosphate | cytosol | 2.7.6.3 | - | -
2-Amino-4-hydroxy-6-hydroxymethyl-7,8-dihydropteridine- | ABEE + 2-Amino-4-hydroxy-6-hydroxymethyl-7-8-dihydropteridinediphosphate => PPi + Dihydropteroate | cytosol | 2.5.1.15 | - | -
chorismate:L-glutamine aminotransferase | L-Glutamine + Chorismate => L-Glutamate + ADC | cytosol | 2.6.1.85 | - | -
Tetrahydrofolate:L-glutamate gamma-ligase (ADP-forming) | ATP + L-Glutamate + Tetrahydrofolate => ADP + Phosphate + H+ + THF-L-glutamate | cytosol | 6.3.2.17 | - | -
4-amino-4-deoxychorismate pyruvate-lyase | ADC => Pyruvate + H+ + ABEE | cytosol | 4.1.3.38 | - | -
NADH:6,7-dihydropteridine oxidoreductase | NADH + H+ + Dihydrobiopterin => NAD + Tetrahydrobiopterin | cytosol | 1.5.1.34 | - | -
NADPH:6,7-dihydropteridine oxidoreductase | NADPH + H+ + Dihydrobiopterin => NADP + Tetrahydrobiopterin | cytosol | 1.5.1.34 | - | -